One subsystem of Path2Models BMID000000140445, a genome-scale metabolic model of Puniceispirillum marinum (strain IMCC1322): 1 reaction and 1 gene.
The model assigns no subsystems; reactions are grouped by the KEGG pathway of their KEGG reaction, so a group may be only a fragment of its pathway. Arrows are two-way because the pipeline did not curate directions.

1. R05440, EC 1.14.12.-
   H(+) + NADH(2-) + ethylbenzene + dioxygen <-> cis-1,2-dihydro-3-ethylcatechol + NAD(+)  (intracellular)
   Genes: SAR116_2170

Subsystem: Ethylbenzene degradation